Pathway: Carbon metabolism - Bordetella pertussis 18323
KEGG pathway bper01200
Organism: Bordetella pertussis 18323 (Prokaryotes > Bacteria > Betaproteobacteria > Bordetella)
The steps and any description are KEGG's general ones. This genome's genes are matched to them by orthology.
Class: Pathway map

[Citrate cycle (TCA cycle, Krebs cycle) (module M00009, complete in this genome)]
(1) Acetyl-CoA + Oxaloacetate <=> Citrate. Citrate + CoA <=> Acetyl-CoA + H2O + Oxaloacetate (R00351, EC 2.3.3.1, 2.3.3.5). Catalysed by citrate synthase: BN118_2001, gltA (BN118_2565); 2-methylcitrate synthase: prpC (BN118_2574).
(2) Citrate => Isocitrate. Citrate <=> cis-Aconitate + H2O (R01325, EC 4.2.1.3). Catalysed by aconitate hydratase 2 / 2-methylisocitrate dehydratase: acnB (BN118_1030); aconitate hydratase A / 2-methylisocitrate dehydratase: acnA (BN118_1023). Then: Isocitrate <=> cis-Aconitate + H2O (R01900, EC 4.2.1.3). Catalysed by aconitate hydratase 2 / 2-methylisocitrate dehydratase: acnB; aconitate hydratase A / 2-methylisocitrate dehydratase: acnA. Alternatively: Citrate <=> Isocitrate (R01324, EC 4.2.1.3). Catalysed by aconitate hydratase 2 / 2-methylisocitrate dehydratase: acnB; aconitate hydratase A / 2-methylisocitrate dehydratase: acnA.
(3) Isocitrate => 2-Oxoglutarate. Isocitrate + NADP+ <=> Oxalosuccinate + NADPH + H+ (R01899, EC 1.1.1.42). Catalysed by isocitrate dehydrogenase: icd (BN118_1537). Then: Oxalosuccinate <=> 2-Oxoglutarate + CO2 (R00268, EC 1.1.1.42). Catalysed by isocitrate dehydrogenase: icd. Alternatively: Isocitrate + NADP+ <=> 2-Oxoglutarate + CO2 + NADPH + H+ (R00267, EC 1.1.1.42). Catalysed by isocitrate dehydrogenase: icd.
(4) 2-Oxoglutarate + Enzyme N6-(lipoyl)lysine => [Dihydrolipoyllysine-residue succinyltransferase] S-succinyldihydrolipoyllysine. 2-Oxoglutarate + Thiamin diphosphate <=> 3-Carboxy-1-hydroxypropyl-ThPP + CO2 (R00621, EC 1.2.4.2). Catalysed by 2-oxoglutarate dehydrogenase E1 component: odhA (BN118_1555). Then: 3-Carboxy-1-hydroxypropyl-ThPP + Enzyme N6-(lipoyl)lysine <=> [Dihydrolipoyllysine-residue succinyltransferase] S-succinyldihydrolipoyllysine + Thiamin diphosphate (R03316, EC 1.2.4.2). Catalysed by 2-oxoglutarate dehydrogenase E1 component: odhA. Alternatively: 2-Oxoglutarate + Enzyme N6-(lipoyl)lysine <=> [Dihydrolipoyllysine-residue succinyltransferase] S-succinyldihydrolipoyllysine + CO2 (R01700, EC 1.2.4.2). Catalysed by 2-oxoglutarate dehydrogenase E1 component: odhA.
(5) [Dihydrolipoyllysine-residue succinyltransferase] S-succinyldihydrolipoyllysine => Succinyl-CoA + Enzyme N6-(dihydrolipoyl)lysine. Succinyl-CoA + Enzyme N6-(dihydrolipoyl)lysine <=> CoA + [Dihydrolipoyllysine-residue succinyltransferase] S-succinyldihydrolipoyllysine (R02570, EC 2.3.1.61). Catalysed by 2-oxoglutarate dehydrogenase E2 component (dihydrolipoamide succinyltransferase): odhB (BN118_1556).
(6) Enzyme N6-(dihydrolipoyl)lysine => Enzyme N6-(lipoyl)lysine. Enzyme N6-(dihydrolipoyl)lysine + NAD+ <=> Enzyme N6-(lipoyl)lysine + NADH + H+ (R07618, EC 1.8.1.4). Catalysed by dihydrolipoyl dehydrogenase: lpdA (BN118_1334), odhL (BN118_1557), BN118_2131.
(7) Succinyl-CoA <=> Succinate. ATP + Succinate + CoA <=> ADP + Orthophosphate + Succinyl-CoA (R00405, EC 6.2.1.5). Catalysed by succinyl-CoA synthetase alpha subunit: sucD (BN118_1956); succinyl-CoA synthetase beta subunit: sucC (BN118_1957). Alternatively: Succinyl-CoA + Acetate <=> Acetyl-CoA + Succinate (R10343, EC 2.8.3.18). Catalysed by succinyl-CoA:acetate CoA-transferase: BN118_1043.
(8) Succinate <=> Fumarate. Quinone + Succinate <=> Hydroquinone + Fumarate (R02164, EC 1.3.5.1). Catalysed by succinate dehydrogenase flavoprotein subunit: sdhA (BN118_2568); succinate dehydrogenase iron-sulfur subunit: sdhB (BN118_2567); succinate dehydrogenase cytochrome b subunit: sdhC (BN118_2570); succinate dehydrogenase membrane anchor subunit: sdhD (BN118_2569).
(9) Fumarate <=> (S)-Malate. (S)-Malate <=> Fumarate + H2O (R01082, EC 4.2.1.2). Catalysed by fumarate hydratase, class II: fumC (BN118_0582).
(10) (S)-Malate <=> Oxaloacetate. (S)-Malate + NAD+ <=> Oxaloacetate + NADH + H+ (R00342, EC 1.1.1.37). Catalysed by malate dehydrogenase: mdH (BN118_2572).

[Methylcitrate cycle (module M00982, complete in this genome)]
(1) Oxaloacetate + Propanoyl-CoA <=> 2-Methylcitrate. 2-Methylcitrate + CoA <=> Propanoyl-CoA + Oxaloacetate + H2O (R00931, EC 2.3.3.5). Catalysed by 2-methylcitrate synthase: prpC.
(2) 2-Methylcitrate => 2-Methyl-trans-aconitate. 2-Methylcitrate <=> 2-Methyl-trans-aconitate + H2O (R11263, EC 4.2.1.117). Catalysed by 2-methylcitrate dehydratase (2-methyl-trans-aconitate forming): acnA (BN118_2575).
(3) 2-Methyl-trans-aconitate <=> (Z)-But-2-ene-1,2,3-tricarboxylate (R11264, EC 5.3.3.-). Catalysed by 2-methylaconitate isomerase: BN118_2576.
  Alternative to steps 2-3: 2-Methylcitrate => (Z)-But-2-ene-1,2,3-tricarboxylate. 2-Methylcitrate <=> (Z)-But-2-ene-1,2,3-tricarboxylate + H2O (R04424, EC 4.2.1.79). Catalysed by 2-methylcitrate dehydratase: prpD (BN118_2577).
(4) (Z)-But-2-ene-1,2,3-tricarboxylate <=> (2S,3R)-3-Hydroxybutane-1,2,3-tricarboxylate. (2S,3R)-3-Hydroxybutane-1,2,3-tricarboxylate <=> (Z)-But-2-ene-1,2,3-tricarboxylate + H2O (R04425, EC 4.2.1.99). Catalysed by aconitate hydratase 2 / 2-methylisocitrate dehydratase: acnB; aconitate hydratase A / 2-methylisocitrate dehydratase: acnA.
(5) (2S,3R)-3-Hydroxybutane-1,2,3-tricarboxylate <=> Succinate. (2S,3R)-3-Hydroxybutane-1,2,3-tricarboxylate <=> Pyruvate + Succinate (R00409, EC 4.1.3.30). Catalysed by isocitrate/methylisocitrate lyase: aceA (BN118_2044).
(6) Succinate <=> Fumarate. Reaction R02164 (sdhA, sdhB, sdhC, sdhD), as in step 8 of module M00009.
(7) Fumarate <=> (S)-Malate. Reaction R01082 (fumC), as in step 9 of module M00009.
(8) (S)-Malate <=> Oxaloacetate. Reaction R00342 (mdH), as in step 10 of module M00009.

[Glycolysis, core module involving three-carbon compounds (module M00002, complete in this genome)]
(1) Glycerone phosphate <=> D-Glyceraldehyde 3-phosphate. D-Glyceraldehyde 3-phosphate <=> Glycerone phosphate (R01015, EC 5.3.1.1). Catalysed by triosephosphate isomerase (TIM): tpiA (BN118_0705).
(2) D-Glyceraldehyde 3-phosphate <=> 3-Phospho-D-glyceroyl phosphate. D-Glyceraldehyde 3-phosphate + Orthophosphate + NAD+ <=> 3-Phospho-D-glyceroyl phosphate + NADH + H+ (R01061, EC 1.2.1.12). Catalysed by glyceraldehyde 3-phosphate dehydrogenase (phosphorylating): hexC (BN118_1339).
(3) 3-Phospho-D-glyceroyl phosphate <=> 3-Phospho-D-glycerate. ATP + 3-Phospho-D-glycerate <=> ADP + 3-Phospho-D-glyceroyl phosphate (R01512, EC 2.7.2.3). Catalysed by phosphoglycerate kinase: pgk (BN118_1340).
(4) 3-Phospho-D-glycerate <=> 2-Phospho-D-glycerate. 2-Phospho-D-glycerate <=> 3-Phospho-D-glycerate (R01518, EC 5.4.2.11). Catalysed by 2,3-bisphosphoglycerate-dependent phosphoglycerate mutase: gpmA (BN118_3462); 2,3-bisphosphoglycerate-dependent phosphoglycerate mutase: gpmB (BN118_1112).
(5) 2-Phospho-D-glycerate <=> Phosphoenolpyruvate. 2-Phospho-D-glycerate <=> Phosphoenolpyruvate + H2O (R00658, EC 4.2.1.11). Catalysed by enolase 1/2/3: eno (BN118_2592).
(6) Phosphoenolpyruvate => Pyruvate. ATP + Pyruvate <=> ADP + Phosphoenolpyruvate (R00200, EC 2.7.1.40). Catalysed by pyruvate kinase: pykA (BN118_0095).

[Pentose phosphate pathway, non-oxidative phase, fructose-6P => ribose-5P (module M00007, complete in this genome)]
(1) D-Fructose 6-phosphate + D-Glyceraldehyde 3-phosphate <=> D-Erythrose 4-phosphate + D-Xylulose 5-phosphate (R01067, EC 2.2.1.1). Catalysed by transketolase: tktA (BN118_1338).
(2) D-Erythrose 4-phosphate + D-Fructose 6-phosphate <=> Sedoheptulose 7-phosphate + D-Glyceraldehyde 3-phosphate. Sedoheptulose 7-phosphate + D-Glyceraldehyde 3-phosphate <=> D-Erythrose 4-phosphate + D-Fructose 6-phosphate (R08575, EC 2.2.1.2). Catalysed by transaldolase: talB (BN118_1108).
(3) Sedoheptulose 7-phosphate + D-Glyceraldehyde 3-phosphate <=> D-Ribose 5-phosphate + D-Xylulose 5-phosphate (R01641, EC 2.2.1.1). Catalysed by transketolase: tktA.
(4) D-Xylulose 5-phosphate <=> D-Ribulose 5-phosphate. D-Ribulose 5-phosphate <=> D-Xylulose 5-phosphate (R01529, EC 5.1.3.1). Catalysed by ribulose-phosphate 3-epimerase: cfxE (BN118_0296).
(5) D-Ribulose 5-phosphate <=> D-Ribose 5-phosphate. D-Ribose 5-phosphate <=> D-Ribulose 5-phosphate (R01056, EC 5.3.1.6). Catalysed by ribose 5-phosphate isomerase A: rpiA (BN118_2264).

[Glyoxylate cycle (module M00012, complete in this genome)]
(1) Acetyl-CoA + Oxaloacetate <=> Citrate. Reaction R00351 (BN118_2001, gltA, prpC), as in step 1 of module M00009.
(2) Citrate => cis-Aconitate. Reaction R01325 (acnB, acnA), as in step 2 of module M00009.
(3) cis-Aconitate => Isocitrate. Reaction R01900 (acnB, acnA), as in step 2 of module M00009.
(4) Isocitrate => Glyoxylate. Isocitrate <=> Succinate + Glyoxylate (R00479, EC 4.1.3.1). Catalysed by isocitrate/methylisocitrate lyase: aceA.
(5) Acetyl-CoA + Glyoxylate <=> (S)-Malate. (S)-Malate + CoA <=> Acetyl-CoA + H2O + Glyoxylate (R00472, EC 2.3.3.9). Catalysed by malate synthase: glcB (BN118_2943).
(6) (S)-Malate <=> Oxaloacetate. Reaction R00342 (mdH), as in step 10 of module M00009.

[Glycine cleavage system (module M00621, complete in this genome)]
(1) Glycine + Lipoylprotein <=> [Protein]-S8-aminomethyldihydrolipoyllysine + CO2 (R03425, EC 1.4.4.2). Catalysed by glycine cleavage system P protein (glycine dehydrogenase): gcvP (BN118_3408).
(2) [Protein]-S8-aminomethyldihydrolipoyllysine + Tetrahydrofolate <=> Dihydrolipoylprotein + 5,10-Methylenetetrahydrofolate + Ammonia (R04125, EC 2.1.2.10). Catalysed by glycine cleavage system T protein (aminomethyltransferase): gcvT (BN118_3406).
(3) Dihydrolipoylprotein => Lipoylprotein. Dihydrolipoylprotein + NAD+ <=> Lipoylprotein + NADH + H+ (R03815, EC 1.8.1.4). Catalysed by dihydrolipoyl dehydrogenase: lpdA, odhL, BN118_2131.
(4) From the substrate of step 2: Glycine + Tetrahydrofolate => Ammonia + 5,10-Methylenetetrahydrofolate. Glycine + Tetrahydrofolate + NAD+ <=> 5,10-Methylenetetrahydrofolate + Ammonia + CO2 + NADH + H+ (R01221, EC 1.4.1.27). Catalysed by glycine cleavage system P protein (glycine dehydrogenase): gcvP; dihydrolipoyl dehydrogenase: lpdA, odhL, BN118_2131; glycine cleavage system T protein (aminomethyltransferase): gcvT; glycine cleavage system H protein: gcvH (BN118_3407).

[Serine biosynthesis, glycerate-3P => serine (module M00020, complete in this genome)]
(1) 3-Phospho-D-glycerate => 3-Phosphonooxypyruvate. 3-Phospho-D-glycerate + NAD+ <=> 3-Phosphonooxypyruvate + NADH + H+ (R01513, EC 1.1.1.95). Catalysed by D-3-phosphoglycerate dehydrogenase / 2-oxoglutarate reductase: serA (BN118_0526).
(2) 3-Phosphonooxypyruvate => O-Phospho-L-serine. O-Phospho-L-serine + 2-Oxoglutarate <=> 3-Phosphonooxypyruvate + L-Glutamate (R04173, EC 2.6.1.52). Catalysed by phosphoserine aminotransferase: serC (BN118_1284).
(3) O-Phospho-L-serine => L-Serine. O-Phospho-L-serine + H2O <=> L-Serine + Orthophosphate (R00582, EC 3.1.3.3). Catalysed by phosphoserine phosphatase: serB (BN118_2361).

[Phosphate acetyltransferase-acetate kinase pathway, acetyl-CoA => acetate (module M00579, complete in this genome)]
(1) Acetyl-CoA <=> Acetyl phosphate. Acetyl-CoA + Orthophosphate <=> CoA + Acetyl phosphate (R00230, EC 2.3.1.8). Catalysed by phosphate acetyltransferase: BN118_1343.
(2) Acetyl phosphate <=> Acetate. ATP + Acetate <=> ADP + Acetyl phosphate (R00315, EC 2.7.2.1). Catalysed by acetate kinase: ackA (BN118_1342).

[Reductive pentose phosphate cycle (Calvin cycle) (module M00165, partly present)]
(1) CO2 + D-Ribulose 1,5-bisphosphate => 3-Phospho-D-glycerate. Reaction R00024. No gene is listed for this step.
(2) 3-Phospho-D-glycerate <=> 3-Phospho-D-glyceroyl phosphate. Reaction R01512 (pgk), as in step 3 of module M00002.
(3) 3-Phospho-D-glyceroyl phosphate <=> D-Glyceraldehyde 3-phosphate. Reaction R01061 (hexC), as in step 2 of module M00002.
(4) D-Glyceraldehyde 3-phosphate <=> Glycerone phosphate. Reaction R01015 (tpiA), as in step 1 of module M00002.
(5) D-Glyceraldehyde 3-phosphate + Glycerone phosphate <=> D-Fructose 1,6-bisphosphate. D-Fructose 1,6-bisphosphate <=> Glycerone phosphate + D-Glyceraldehyde 3-phosphate (R01068, EC 4.1.2.13). Catalysed by fructose-bisphosphate aldolase, class II: cbbA (BN118_1929).
(6) D-Fructose 1,6-bisphosphate => D-Fructose 6-phosphate. D-Fructose 1,6-bisphosphate + H2O <=> D-Fructose 6-phosphate + Orthophosphate (R00762, EC 3.1.3.11). Catalysed by fructose-1,6-bisphosphatase I: fbp (BN118_2356).
(7) D-Fructose 6-phosphate + D-Glyceraldehyde 3-phosphate <=> D-Erythrose 4-phosphate + D-Xylulose 5-phosphate. Reaction R01067 (tktA), as in step 1 of module M00007.
(8) D-Erythrose 4-phosphate + Glycerone phosphate => Sedoheptulose 1,7-bisphosphate. Sedoheptulose 1,7-bisphosphate <=> Glycerone phosphate + D-Erythrose 4-phosphate (R01829, EC 4.1.2.13). Catalysed by fructose-bisphosphate aldolase, class II: cbbA.
(9) From the product of step 7: D-Erythrose 4-phosphate + D-Fructose 6-phosphate <=> Sedoheptulose 7-phosphate + D-Glyceraldehyde 3-phosphate. Reaction R08575 (talB), as in step 2 of module M00007.
(10) From the product of step 8: Sedoheptulose 1,7-bisphosphate => Sedoheptulose 7-phosphate. Reaction R01845. No gene is listed for this step.
(11) Sedoheptulose 7-phosphate + D-Glyceraldehyde 3-phosphate <=> D-Ribose 5-phosphate + D-Xylulose 5-phosphate. Reaction R01641 (tktA), as in step 3 of module M00007.
(12) D-Ribose 5-phosphate <=> D-Ribulose 5-phosphate. Reaction R01056 (rpiA), as in step 5 of module M00007.
(13) From the product of step 11: D-Xylulose 5-phosphate <=> D-Ribulose 5-phosphate. Reaction R01529 (cfxE), as in step 4 of module M00007.
(14) D-Ribulose 5-phosphate => D-Ribulose 1,5-bisphosphate. Reaction R01523. No gene is listed for this step.

[Photorespiration (module M00532, partly present)]
(1) D-Ribulose 1,5-bisphosphate => 2-Phosphoglycolate + 3-Phospho-D-glycerate. Reaction R03140. No gene is listed for this step.
(2) 2-Phosphoglycolate => Glycolate. Reaction R01334. No gene is listed for this step.
(3) Glycolate + Oxygen => Glyoxylate + Hydrogen peroxide. Reaction R00475. No gene is listed for this step.
(4) Hydrogen peroxide => Oxygen. 2 Hydrogen peroxide <=> Oxygen + 2 H2O (R00009, EC 1.11.1.6). Catalysed by catalase: katA (BN118_3727).
(5) From the product of step 3: Glyoxylate + L-Glutamate => 2-Oxoglutarate + Glycine. Glycine + 2-Oxoglutarate <=> Glyoxylate + L-Glutamate (R00372, EC 2.6.1.44). Catalysed by alanine-glyoxylate transaminase / serine-glyoxylate transaminase / serine-pyruvate transaminase: BN118_3316.
  Alternative to step 5: Glyoxylate => Glycine. L-Alanine + Glyoxylate <=> Pyruvate + Glycine (R00369, EC 2.6.1.44). Catalysed by alanine-glyoxylate transaminase / serine-glyoxylate transaminase / serine-pyruvate transaminase: BN118_3316.
(6) Glycine => L-Serine. 5,10-Methylenetetrahydrofolate + Glycine + H2O <=> Tetrahydrofolate + L-Serine (R00945, EC 2.1.2.1). Catalysed by glycine hydroxymethyltransferase: glyA (BN118_2863).
(7) L-Serine + Glyoxylate <=> Hydroxypyruvate + Glycine (R00588, EC 2.6.1.45). Catalysed by alanine-glyoxylate transaminase / serine-glyoxylate transaminase / serine-pyruvate transaminase: BN118_3316.
(8) Hydroxypyruvate => D-Glycerate. Reaction R01388 or R01392. No gene is listed for this step.
(9) D-Glycerate => 3-Phospho-D-glycerate. Reaction R01514. No gene is listed for this step.
(10) From the product of step 7: Glycine => Ammonia. Reaction R01221 (gcvP, lpdA, odhL, BN118_2131, gcvT, gcvH), as in step 4 of module M00621.

[Further reactions]
  Acetyl-CoA => Malonyl-CoA. ATP + Acetyl-CoA + HCO3- <=> ADP + Orthophosphate + Malonyl-CoA (R00742, EC 6.4.1.2). Catalysed by acetyl-CoA carboxylase, biotin carboxylase subunit: accC (BN118_1469), fabG (BN118_2849); acetyl-CoA carboxylase carboxyl transferase subunit alpha: accA (BN118_0909); acetyl-CoA carboxylase carboxyl transferase subunit beta: accD (BN118_2666); acetyl-CoA carboxylase biotin carboxyl carrier protein: BN118_1463, BN118_1472, fabE (BN118_2850).
  3-Hydroxypropionyl-CoA => Propenoyl-CoA. 3-Hydroxypropionyl-CoA <=> Propenoyl-CoA + H2O (R03045, EC 4.2.1.17). Catalysed by 3-hydroxyacyl-CoA dehydrogenase / enoyl-CoA hydratase / 3-hydroxybutyryl-CoA epimerase: BN118_0972.
  2-Methylfumaryl-CoA <=> 3-Methylfumaryl-CoA (R09283, EC 5.4.1.3). Catalysed by 2-methylfumaryl-CoA isomerase: BN118_0286.
  Crotonoyl-CoA <=> (S)-3-Hydroxybutanoyl-CoA. (S)-3-Hydroxybutanoyl-CoA <=> Crotonoyl-CoA + H2O (R03026, EC 4.2.1.150, 4.2.1.17). Catalysed by short-chain-enoyl-CoA hydratase: BN118_0242, BN118_1966, BN118_2919, BN118_3291; 3-hydroxyacyl-CoA dehydrogenase / enoyl-CoA hydratase / 3-hydroxybutyryl-CoA epimerase: BN118_0972.
  (S)-3-Hydroxybutanoyl-CoA <=> Acetoacetyl-CoA. (S)-3-Hydroxybutanoyl-CoA + NAD+ <=> Acetoacetyl-CoA + NADH + H+ (R01975, EC 1.1.1.35). Catalysed by 3-hydroxyacyl-CoA dehydrogenase / enoyl-CoA hydratase / 3-hydroxybutyryl-CoA epimerase: BN118_0972; 3-hydroxyacyl-CoA dehydrogenase: BN118_0970, BN118_3284.
  Acetoacetyl-CoA <=> Acetyl-CoA. 2 Acetyl-CoA <=> CoA + Acetoacetyl-CoA (R00238, EC 2.3.1.16, 2.3.1.9). Catalysed by acetyl-CoA C-acetyltransferase: BN118_0419, BN118_0973, BN118_1707, BN118_1973, BN118_2069, BN118_2190, BN118_3285, BN118_3323, BN118_3437.
  Pyruvate => Phosphoenolpyruvate. ATP + Pyruvate + H2O <=> AMP + Phosphoenolpyruvate + Orthophosphate (R00199, EC 2.7.9.2). Catalysed by pyruvate, water dikinase: ppsA (BN118_1093).
  Acetoacetyl-CoA <=> (R)-3-Hydroxybutanoyl-CoA. (R)-3-Hydroxybutanoyl-CoA + NADP+ <=> Acetoacetyl-CoA + NADPH + H+ (R01977, EC 1.1.1.36). Catalysed by acetoacetyl-CoA reductase: phbB (BN118_1580).
  (R)-3-Hydroxybutanoyl-CoA <=> Crotonoyl-CoA. (R)-3-Hydroxybutanoyl-CoA <=> Crotonoyl-CoA + H2O (R03027, EC 4.2.1.55). Catalysed by 3-hydroxybutyryl-CoA dehydratase: BN118_3115.
  alpha-D-Glucose 6-phosphate <=> D-Fructose 6-phosphate (R13199, EC 5.3.1.9). Catalysed by glucose-6-phosphate isomerase: pgi (BN118_0979), pgi (BN118_2807).
  Acetate => Acetyl-CoA. ATP + Acetate + CoA <=> AMP + Diphosphate + Acetyl-CoA (R00235, EC 6.2.1.1). Catalysed by acetyl-CoA synthetase: BN118_2583, BN118_2615, BN118_3114.
  10-Formyltetrahydrofolate => 5,10-Methenyltetrahydrofolate. 5,10-Methenyltetrahydrofolate + H2O <=> 10-Formyltetrahydrofolate + H+ (R01655, EC 3.5.4.9). Catalysed by methylenetetrahydrofolate dehydrogenase (NADP+) / methenyltetrahydrofolate cyclohydrolase: folD (BN118_1329), folD (BN118_1504).
  5,10-Methenyltetrahydrofolate => 5,10-Methylenetetrahydrofolate. 5,10-Methylenetetrahydrofolate + NADP+ <=> 5,10-Methenyltetrahydrofolate + NADPH (R01220, EC 1.5.1.5). Catalysed by methylenetetrahydrofolate dehydrogenase (NADP+) / methenyltetrahydrofolate cyclohydrolase: folD.
  5,10-Methylenetetrahydrofolate => 5-Methyltetrahydrofolate. 5-Methyltetrahydrofolate + NAD+ <=> 5,10-Methylenetetrahydrofolate + NADH + H+ (R07168, EC 1.5.1.54). Catalysed by methylenetetrahydrofolate reductase (NADH): BN118_3210.
  3-Oxopropanoate => Acetyl-CoA. 3-Oxopropanoate + CoA + NAD+ <=> Acetyl-CoA + CO2 + NADH + H+ (R00705, EC 1.2.1.18, 1.2.1.27). Catalysed by malonate-semialdehyde dehydrogenase (acetylating) / methylmalonate-semialdehyde dehydrogenase: BN118_1806, BN118_2624, mmsA (BN118_2823).
  3-Oxopropanoate => Acetyl-CoA. 3-Oxopropanoate + CoA + NADP+ <=> Acetyl-CoA + CO2 + NADPH + H+ (R00706, EC 1.2.1.18). Catalysed by malonate-semialdehyde dehydrogenase (acetylating) / methylmalonate-semialdehyde dehydrogenase: BN118_1806, BN118_2624, mmsA.
  (S)-Malate <=> Pyruvate + CO2. (S)-Malate + NADP+ <=> Pyruvate + CO2 + NADPH + H+ (R00216, EC 1.1.1.40). Catalysed by malate dehydrogenase (oxaloacetate-decarboxylating)(NADP+): maeB (BN118_0851), maeB (BN118_1550), maeB (BN118_2481).
  L-Serine => O-Acetyl-L-serine. L-Serine + Acetyl-CoA <=> O-Acetyl-L-serine + CoA (R00586, EC 2.3.1.30). Catalysed by serine O-acetyltransferase: srpH (BN118_0980).
  D-Ribose 5-phosphate <=> 5-Phospho-alpha-D-ribose 1-diphosphate. ATP + D-Ribose 5-phosphate <=> AMP + 5-Phospho-alpha-D-ribose 1-diphosphate (R01049, EC 2.7.6.1). Catalysed by ribose-phosphate pyrophosphokinase: prsA (BN118_2790).
  2-Oxoglutarate <=> L-Glutamate. L-Glutamate + NADP+ + H2O <=> 2-Oxoglutarate + Ammonia + NADPH + H+ (R00248, EC 1.4.1.3). Catalysed by glutamate dehydrogenase (NAD(P)+): gdhA (BN118_1258).
  L-threo-3-Methylaspartate => Mesaconate. L-threo-3-Methylaspartate <=> Mesaconate + Ammonia (R03696, EC 4.3.1.2). Catalysed by methylaspartate ammonia-lyase: BN118_0709.
  Pyruvate => Acetyl-CoA. Pyruvate + CoA + NAD+ <=> Acetyl-CoA + CO2 + NADH + H+ (R00209, EC 1.2.1.104). Catalysed by pyruvate dehydrogenase E1 component: aceE (BN118_1332), aceE (BN118_1551); dihydrolipoyl dehydrogenase: lpdA, odhL, BN118_2131; pyruvate dehydrogenase E2 component (dihydrolipoyllysine-residue acetyltransferase): aceF (BN118_1333).
  (S)-3-Hydroxybutanoyl-CoA <=> Acetoacetyl-CoA. (S)-3-Hydroxybutanoyl-CoA + NADP+ <=> Acetoacetyl-CoA + NADPH + H+ (R01976, EC 1.1.1.157). Catalysed by 3-hydroxybutyryl-CoA dehydrogenase: BN118_0397.
  2-Oxoglutarate => Succinyl-CoA. 2-Oxoglutarate + CoA + NAD+ <=> Succinyl-CoA + CO2 + NADH + H+ (R08549, EC 1.2.1.105). Catalysed by 2-oxoglutarate dehydrogenase E1 component: odhA; dihydrolipoyl dehydrogenase: lpdA, odhL, BN118_2131; 2-oxoglutarate dehydrogenase E2 component (dihydrolipoamide succinyltransferase): odhB.
  alpha-D-Glucose 6-phosphate <=> beta-D-Fructose 6-phosphate (R02740, EC 5.3.1.9). Catalysed by glucose-6-phosphate isomerase: pgi.
  L-Serine => Ammonia + Pyruvate. L-Serine <=> Pyruvate + Ammonia (R00220, EC 4.3.1.17, 4.3.1.19). Catalysed by L-serine dehydratase: sdaA (BN118_1223); threonine dehydratase: ilvA (BN118_0541), tdcB (BN118_0702).
  Formate => CO2. Formate + NAD+ <=> H+ + CO2 + NADH (R00519, EC 1.17.1.9). Catalysed by formate dehydrogenase: BN118_1935; formate dehydrogenase major subunit: fdhA (BN118_1128); formate dehydrogenase subunit gamma: fdhC (BN118_1131).
  Formaldehyde => Formate. S-Formylglutathione + H2O <=> Formate + Glutathione (R00527, EC 3.1.2.12). Catalysed by S-formylglutathione hydrolase: BN118_3548.
  Formaldehyde => Formate. S-(Hydroxymethyl)glutathione + NAD+ <=> S-Formylglutathione + NADH + H+ (R06983, EC 1.1.1.284). Catalysed by S-(hydroxymethyl)glutathione dehydrogenase / alcohol dehydrogenase: adhI (BN118_3549).
  Formamide => Formate + Ammonia. Formamide + H2O <=> Formate + Ammonia (R00524, EC 3.5.1.49). Catalysed by formamidase: fmdA (BN118_1932).

[Modules complete in this genome]
  Serine biosynthesis, glycerate-3P => serine (M00020)
  Citrate cycle, first carbon oxidation, oxaloacetate => 2-oxoglutarate (M00010)
  Citrate cycle, second carbon oxidation, 2-oxoglutarate => oxaloacetate (M00011)
  Glyoxylate cycle (M00012)
  Glycolysis, core module involving three-carbon compounds (M00002)
  PRPP biosynthesis, ribose-5P => PRPP (M00005)
  Pentose phosphate pathway, non-oxidative phase, fructose-6P => ribose-5P (M00007)
  Citrate cycle (TCA cycle, Krebs cycle) (M00009)
  Glycine cleavage system (M00621)
  Phosphate acetyltransferase-acetate kinase pathway, acetyl-CoA => acetate (M00579)
  Pyruvate oxidation, pyruvate => acetyl-CoA (M00307)
  Methylcitrate cycle (M00982)
